Secondary transporters in an organism or community that the file does not name
Subsystem of SRR9206220.asm1 (Gibbons-Lab/2021_microbiome_course_data), a genome-scale metabolic model of an organism or community that the file does not name. It holds 6 reactions and 5 genes.
The model file names no subsystems; reactions are grouped by the subsystem or pathway that their identifiers have in BiGG, VMH, KEGG or MetaCyc, so a group may be only a fragment of its pathway.

reaction | equation | compartment | EC | gene rule | PMID
ABG4t2 | 4-aminobenzoate-glutamate [extracellular space] + H+ [extracellular space] -> 4-aminobenzoate-glutamate [cytosol] + H+ [cytosol] | several | - | k141_2411_1 | -
CAt6 | Calcium [cytosol] + Sodium [extracellular space] <-> Calcium [extracellular space] + Sodium [cytosol] | several | - | k141_1804_1 | -
GALt2_3 | Beta D-Galactose [extracellular space] + H+ [extracellular space] -> Beta D-Galactose [cytosol] + H+ [cytosol] | several | - | - | -
NAt6 | H+ [extracellular space] + Sodium [extracellular space] -> H+ [cytosol] + Sodium [cytosol] | several | - | k141_1044_3 or k141_1674_2 | -
D sorbitol transport in via proton symport | H+ [extracellular space] + D-Sorbitol [extracellular space] -> H+ [cytosol] + D-Sorbitol [cytosol] | several | - | - | -
Major Facilitator(MFS) TCDB:2.A.1.14.6 | Sodium [extracellular space] + Phosphate [extracellular space] -> Sodium [cytosol] + Phosphate [cytosol] | several | - | k141_2450_1 | -